One subsystem of SR (SysBioChalmers/EnzymeConstrained_humanModels), a genome-scale metabolic model of Homo sapiens: 9 reactions and 7 genes.

1. HMR_6901, EC 2.5.1.91
   farnesyl-PP + 7 isopentenyl-pPP => all-trans-decaprenyl-diphosphate + 7 PPi  (cytosol)
   Genes: PDSS1 or PDSS2

2. HMR_6903, EC 2.5.1.39
   4-hydroxybenzoate + all-trans-decaprenyl-diphosphate => 3-decaprenyl-4-hydroxybenzoate + PPi  (mitochondria)
   Genes: COQ2

3. HMR_6904, EC 1.14.13.-
   3-decaprenyl-4-hydroxybenzoate + H+ + NADPH + O2 => 3,4-dihydroxy-5-all-trans-decaprenylbenzoate + H2O + NADP+  (mitochondria)
   Genes: COQ6

4. HMR_6905, EC 2.1.1.114
   3,4-dihydroxy-5-all-trans-decaprenylbenzoate + SAM => 3-methoxy-4-hydroxy-5-all-trans-decaprenylbenzoate + H+ + SAH  (mitochondria)
   Genes: COQ3

5. HMR_6906, EC 4.1.1.-
   3-methoxy-4-hydroxy-5-all-trans-decaprenylbenzoate + H+ => 2-methoxy-6-(all-trans-decaprenyl)phenol + CO2  (mitochondria)

6. HMR 6907, EC 1.14.13.-
   2-methoxy-6-(all-trans-decaprenyl)phenol + H+ + NADPH + O2 => 2-methoxy-6-all trans-decaprenyl-2-methoxy-1,4-benzoquinol + H2O + NADP+  (mitochondria)
   Genes: COQ6

7. 2-Methoxy-6-Polyprenyl-1, 4-Benzoquinol Methylase, EC 2.1.1.201
   2-methoxy-6-all trans-decaprenyl-2-methoxy-1,4-benzoquinol + SAM => 6-methoxy-3-methyl-2-all-trans-decaprenyl-1,4-benzoquinol + H+ + SAH  (mitochondria)
   Genes: COQ5

8. HMR 6909, EC 1.14.-.-
   6-methoxy-3-methyl-2-all-trans-decaprenyl-1,4-benzoquinol + H+ + NADPH + O2 => 3-demethylubiquinol-10 + H2O + NADP+  (mitochondria)
   Genes: COQ7

9. 3-Demethylubiquinol 3-O-Methyltransferase, EC 2.1.1.64
   3-demethylubiquinol-10 + SAM => H+ + SAH + ubiquinol  (mitochondria)
   Genes: COQ3

Genes: PDSS1, PDSS2, COQ2, COQ6, COQ3, COQ5, COQ7

Subsystem: Terpenoid backbone biosynthesis